Drug metabolism in Escherichia coli AA86
Subsystem of AGORA2 Escherichia coli AA86, a genome-scale metabolic model of Escherichia coli AA86, version 2.01. It holds 182 reactions and 4 genes.

- 1-hydroxy S-ibuprofen-glucuronide + H2O → 1-hydroxy S-ibuprofen + D-glucuronate + H+ in the cytosol. 1-hydroxy S-ibuprofen beta-glucuronidase, encoded by 1004153.3.1772_56.peg.
- 1-OH-midazolam-glucuronide + H2O → 1-OH-midazolam + D-glucuronate in the cytosol. 1-OH-midazolam-glucuronide beta-glucuronidase, encoded by 1004153.3.1772_56.peg.
- 2-hydroxy-atorvastatin-acyl-glucuronide + H2O → 2-hydroxy-atorvastatin-acid / ortho-hydroxy-atorvastatin acid + D-glucuronate + H+ in the cytosol. 2-hydroxy-atorvastatin-acyl-glucuronide beta-glucuronidase, encoded by 1004153.3.1772_56.peg.
- 2-hydroxy-atorvastatin-lactone-glucuronide + H2O → 2-hydroxy-atorvastatin-lactone / ortho-hydroxy-atorvastatin lactone + D-glucuronate in the cytosol. 2-hydroxy-atorvastatin-lactone-glucuronide beta-glucuronidase, encoded by 1004153.3.1772_56.peg.
- 2-hydroxy S-ibuprofen-glucuronide + H2O → 2-hydroxy-S-ibuprofen + D-glucuronate + H+ in the cytosol. 2-hydroxy-S-ibuprofen beta-glucuronidase, encoded by 1004153.3.1772_56.peg.
- 2-Hydroxy Carbamazepine Glucuronide + H2O → 2-Hydroxycarbamazepine + D-glucuronate in the cytosol. 2-Hydroxy Carbamazepine Glucuronide beta-glucuronidase, encoded by 1004153.3.1772_56.peg.
- 2-Hydroxymetronidazole Glucuronide + H2O → 2-Hydroxymetronidazole + D-glucuronate in the cytosol. 2-Hydroxymetronidazole Glucuronide beta-glucuronidase, encoded by 1004153.3.1772_56.peg.
- 3-hydroxy S-ibuprofen-glucuronide + H2O → 3-hydroxy S-ibuprofen + D-glucuronate + H+ in the cytosol. 3-hydroxy S-ibuprofen beta-glucuronidase, encoded by 1004153.3.1772_56.peg.
- 3-Hydroxy Carbamazepine Glucuronide + H2O → 3-Hydroxycarbamazepine + D-glucuronate in the cytosol. 3-Hydroxy Carbamazepine Glucuronide beta-glucuronidase, encoded by 1004153.3.1772_56.peg.
- 3-Hydroxydesloratadine Glucuronide + H2O → 3-Hydroxydesloratadine + D-glucuronate in the cytosol. 3-Hydroxydesloratadine Glucuronide beta-glucuronidase, encoded by 1004153.3.1772_56.peg.
- 3-Hydroxy N-Desethylamiodarone Glucuronide (3-Hydroxy_MDEA_Glc) (M15) + H2O → 3-Hydroxy N-Desethylamiodarone (3-Hydroxy_MDEA) (M8) + D-glucuronate in the cytosol. 3-Hydroxy N-Desethylamiodarone Glucuronide (3-Hydroxy_MDEA_Glc) (M15) beta-glucuronidase, encoded by 1004153.3.1772_56.peg.
- 3-Hydroxymorphinan O-Glucuronide + H2O → 3-Hydroxymorphinan + D-glucuronate in the cytosol. 3-Hydroxymorphinan O-Glucuronide beta-glucuronidase, encoded by 1004153.3.1772_56.peg.
- 4-Dehydroxytempol 1-O-Glucuronide + H2O → 4-Dehydroxytempol + D-glucuronate + H+ in the cytosol. 4-Dehydroxytempol 1-O-Glucuronide beta-glucuronidase, encoded by 1004153.3.1772_56.peg.
- 4-OH-midazolam-glucuronide + H2O → 4-OH-midazolam + D-glucuronate in the cytosol. 4-OH-midazolam-glucuronide beta-glucuronidase, encoded by 1004153.3.1772_56.peg.
- 4-Hydroxydiclofenac Glucuronide + H2O → 4-Hydroxydiclofenac + D-glucuronate + H+ in the cytosol. 4-Hydroxydiclofenac Glucuronide beta-glucuronidase, encoded by 1004153.3.1772_56.peg.
- 4-Hydroxybenzyl Ketoprofen Glucuronide + H2O → 4-Hydroxybenzyl Ketoprofen + D-glucuronate + H+ in the cytosol. 4-Hydroxybenzyl Ketoprofen Glucuronide beta-glucuronidase, encoded by 1004153.3.1772_56.peg.
- 4-Hydroxy Levamisole Glucuronide + H2O → 4-Hydroxy Levamisole (M1) + D-glucuronate in the cytosol. 4-Hydroxy Levamisole Glucuronide beta-glucuronidase, encoded by 1004153.3.1772_56.peg.
- 4-Hydroxymethamphetamine Glucuronide + H2O → 4-Hydroxymethamphetamine + D-glucuronate + H+ in the cytosol. 4-Hydroxymethamphetamine Glucuronide beta-glucuronidase, encoded by 1004153.3.1772_56.peg.
- 4-Hydroxypropranolol Glucuronide + H2O → 4-Hydroxypropanolol + D-glucuronate in the cytosol. 4-Hydroxypropranolol Glucuronide beta-glucuronidase, encoded by 1004153.3.1772_56.peg.
- 4-Hydroxy Triazolam Glucuronide + H2O → 4-Hydroxytriazolam + D-glucuronate in the cytosol. 4-Hydroxy Triazolam Glucuronide beta-glucuronidase, encoded by 1004153.3.1772_56.peg.
- 4-Hydroxyvoriconazole Glucuronide + H2O → 4-Hydroxyvoriconazole + D-glucuronate + H+ in the cytosol. 4-Hydroxyvoriconazole Glucuronide beta-glucuronidase, encoded by 1004153.3.1772_56.peg.
- 5,6-Dihydro-5-fluorouracil + NADP+ ⇌ 5-Fluorouracil + H+ + NADPH in the cytosol. Dihydrouracil Dehydrogenase (NADP) (5,6-dihydro-fluorouracil), encoded by 1004153.3.2340_36.peg.
- 5-hydroxy-fluvastatin-glucuronide + H2O → 5-hydroxy-fluvastatin + D-glucuronate in the cytosol. 5-hydroxy-fluvastatin-glucuronide beta-glucuronidase, encoded by 1004153.3.1772_56.peg.
- 5-Hydroxy-Sulfapyridine-O-Glucuronide + H2O → 5-Hydroxy-Sulfapyridine + D-glucuronate + H+ in the cytosol. 5-Hydroxy-Sulfapyridine-O-Glucuronide beta-glucuronidase, encoded by 1004153.3.1772_56.peg.
- 6-beta-OH-gliclazide-glucuronide + H2O → 6-beta-OH-gliclazide + D-glucuronate in the cytosol. 6-beta-OH-gliclazide-glucuronide beta-glucuronidase, encoded by 1004153.3.1772_56.peg.
- 6-hydroxy-fluvastatin-glucuronide + H2O → 6-hydroxy-fluvastatin + D-glucuronate in the cytosol. 6-hydroxy-fluvastatin-glucuronide beta-glucuronidase, encoded by 1004153.3.1772_56.peg.
- 7-beta-OH-gliclazide-glucuronide + H2O → 7-beta-OH-gliclazide + D-glucuronate in the cytosol. 7-beta-OH-gliclazide beta-glucuronidase, encoded by 1004153.3.1772_56.peg.
- 7-hydroxy-Efavirenz Glucuronide + H2O → 7-hydroxy-Efavirenz + D-glucuronate + H+ in the cytosol. 7-hydroxy-Efavirenz Glucuronide beta-glucuronidase, encoded by 1004153.3.1772_56.peg.
- 8,14-Dihydroxyefavirenz Glucuronide + H2O → 8,14-Dihydroxyefavirenz + D-glucuronate + H+ in the cytosol. 8 14-Dihydroxyefavirenz Glucuronide beta-glucuronidase, encoded by 1004153.3.1772_56.peg.
- 8-hydroxy-Efavirenz Glucuronide + H2O → 8-hydroxy-Efavirenz + D-glucuronate + H+ in the cytosol. 8-hydroxy-Efavirenz Glucuronide beta-glucuronidase, encoded by 1004153.3.1772_56.peg.
- 5-Aminosalicylic Acid (Mesalamine) + Acetyl-CoA → N-Acetyl-5-Aminosalicylic Acid + CoA in the cytosol. 5-aminosalicylic acid acetylation, encoded by 1004153.3.1606_48.peg.
- Acetaminophen glucuronide + H2O → acetaminophen/ paracetamol + D-glucuronate in the cytosol. Acetaminophen glucuronide beta-glucuronidase, encoded by 1004153.3.1772_56.peg.
- Acetaminophen Glucuronide + H2O → acetaminophen/ paracetamol + D-glucuronate in the cytosol. Acetaminophen Glucuronide beta-glucuronidase, encoded by 1004153.3.1772_56.peg.
- Acetyl 4-Aminobenzoylglycine Glucuronide + H2O → Acetyl 4-Aminobenzoylglycine + D-glucuronate in the cytosol. Acetyl 4-Aminobenzoylglycine Glucuronide beta-glucuronidase, encoded by 1004153.3.1772_56.peg.
- O2 [periplasm] + R788 (Fostamatinib) [periplasm] → CO2 [periplasm] + H+ [cytosol] + phosphate [cytosol] + R406 [periplasm]. Glycerone Phosphate Phosphohydrolase (Fostamatinib), periplasmatic, no gene assigned.
- 4-Hydroxyalprazolam Glucuronide + H2O → 4-Hydroxyalprazolam + D-glucuronate in the cytosol. 4-Hydroxyalprazolam Glucuronide beta-glucuronidase, encoded by 1004153.3.1772_56.peg.
- Alpha-Hydroxyalprazolam Glucuronide + H2O → Alpha-Hydroxyalprazolam + D-glucuronate in the cytosol. Alpha-Hydroxyalprazolam Glucuronide beta-glucuronidase, encoded by 1004153.3.1772_56.peg.
- Desmethylalfentanil Glucuronide (AM14 Glucuronide) + H2O → Desmethylalfentanil (AM14) + D-glucuronate + H+ in the cytosol. Desmethylalfentanil Glucuronide (AM14 Glucuronide) beta-glucuronidase, encoded by 1004153.3.1772_56.peg.
- AM1c-glucuronide (cyclosporine) + H2O → AM1c (cyclosporine) + D-glucuronate in the cytosol. AM1c-glucuronide (cyclosporine) beta-glucuronidase, encoded by 1004153.3.1772_56.peg.
- N-(4-Hydroxyphenyl)Propanamide Glucuronide (AM5 Glucuronide) + H2O → N-(4-Hydroxyphenyl)Propanamide (AM5) + D-glucuronate + H+ in the cytosol. N-(4-Hydroxyphenyl)Propanamide Glucuronide (AM5 Glucuronide) beta-glucuronidase, encoded by 1004153.3.1772_56.peg.
- Desmethylnoralfentanil Glucuronide (AM6 Glucuronide) + H2O → Desmethylnoralfentanil (AM6) + D-glucuronate + H+ in the cytosol. Desmethylnoralfentanil Glucuronide (AM6 Glucuronide) beta-glucuronidase, encoded by 1004153.3.1772_56.peg.
- Carboxylamiodarone Glucuronide (M19) + H2O → Carboxylamiodarone (M12) + D-glucuronate + H+ in the cytosol. Carboxylamiodarone Glucuronide (M19) beta-glucuronidase, encoded by 1004153.3.1772_56.peg.
- Amiodarone Glucuronide (M16) + H2O → Amiodarone + D-glucuronate + H+ in the cytosol. Amiodarone Glucuronide (M16) beta-glucuronidase, encoded by 1004153.3.1772_56.peg.
- Amantadine M6 Glucuronide + H2O → Oxidation Product Of M3 M6 + D-glucuronate in the cytosol. Amantadine M6 Glucuronide beta-glucuronidase, encoded by 1004153.3.1772_56.peg.
- 4-Aminobenzoylglycine Glucuronide + H2O → 4-Aminobenzoylglycine + D-glucuronate in the cytosol. 4-Aminobenzoylglycine Glucuronide beta-glucuronidase, encoded by 1004153.3.1772_56.peg.
- atorvastatin-acyl-glucuronide / G2 → atorvastatin-lactone + D-glucuronate in the cytosol. atorvastatin-acyl-glucuronide / G2 beta-glucuronidase, encoded by 1004153.3.1772_56.peg.
- atorvastatin-ether-glucuronide -G1 + 2 H2O → atorvastatin-acid + 2 D-glucuronate in the cytosol. atorvastatin-ether-glucuronide -G1 beta-glucuronidase, encoded by 1004153.3.1772_56.peg.
- atorvastatin-lactone-ether-glucuronide / G3 + H2O → atorvastatin-lactone + D-glucuronate in the cytosol. atorvastatin-lactone-ether-glucuronide / G3 beta-glucuronidase, encoded by 1004153.3.1772_56.peg.
- Bis-(P-Hydroxy-Phenyl)-Pyridyl-2-Methane Glucuronide + H2O → (Bis-(P-Hydroxyphenyl)-Pyridyl-2-Methane + D-glucuronate + H+ in the cytosol. Bis-(P-Hydroxy-Phenyl)-Pyridyl-2-Methane Glucuronide beta-glucuronidase, encoded by 1004153.3.1772_56.peg.
- BILR M10 + H2O → BILR 355 + D-glucuronate + H+ in the cytosol. BILR M10 beta-glucuronidase, encoded by 1004153.3.1772_56.peg.
- BILR M12 + H2O → BILR M7 + D-glucuronate + H+ in the cytosol. BILR M12 beta-glucuronidase, encoded by 1004153.3.1772_56.peg.
- BILR M15 + H2O → BILR M14 + D-glucuronate + H+ in the cytosol. BILR M15 beta-glucuronidase, encoded by 1004153.3.1772_56.peg.
- BILR M16 + H2O → BILR 355 + D-glucuronate + H+ in the cytosol. BILR M16 beta-glucuronidase, encoded by 1004153.3.1772_56.peg.
- Bosentan Glucuronide + H2O → Bosentan + D-glucuronate + H+ in the cytosol. Bosentan Glucuronide beta-glucuronidase, encoded by 1004153.3.1772_56.peg.
- Benzoic Acid Glucuronide + H2O → benzoate + D-glucuronate + H+ in the cytosol. Benzoic Acid Glucuronide beta-glucuronidase, encoded by 1004153.3.1772_56.peg.
- S-carboxy ibuprofen glucuronide + H2O → S-carboxy ibuprofen + D-glucuronate + H+ in the cytosol. S-carboxy ibuprofen beta-glucuronidase, encoded by 1004153.3.1772_56.peg.
- Carbamazepine Glucuronide + H2O → Carbamazepine + D-glucuronate in the cytosol. Carbamazepine Glucuronide beta-glucuronidase, encoded by 1004153.3.1772_56.peg.
- 4 H+ [cytosol] + 0.5 O2 [cytosol] + Ubiquinol-8 [cytosol] → H2O [cytosol] + 4 H+ [periplasm] + Ubiquinone-8 [cytosol]. Cytochrome Cbb3 oxidase (Ubiquinol), periplasmatic, no gene assigned.
- CD6168 Glucuronide + H2O → CD6168 + D-glucuronate + 2 H+ in the cytosol. CD6168 Glucuronide beta-glucuronidase, encoded by 1004153.3.1772_56.peg.
- Chloramphenicol 3-Glucuronide + H2O → Chloramphenicol + D-glucuronate in the cytosol. Chloramphenicol 3-Glucuronide beta-glucuronidase, encoded by 1004153.3.1772_56.peg.
- Carboxycelecoxib Glucuronide + H2O → Carboxycelecoxib + D-glucuronate + H+ in the cytosol. Carboxycelecoxib Glucuronide beta-glucuronidase, encoded by 1004153.3.1772_56.peg.
- Celecoxib Glucuronide + H2O → Celecoxib + D-glucuronate in the cytosol. Celecoxib Glucuronide beta-glucuronidase, encoded by 1004153.3.1772_56.peg.
- Clopidogrel Acyl-Beta-D-Glucuronide + H2O → Clopidogrel Carboxylic Acid + D-glucuronate in the cytosol. Clopidogrel Acyl-Beta-D-Glucuronide beta-glucuronidase, encoded by 1004153.3.1772_56.peg.
- cerivastatin-M1-glucuronide + H2O → cerivastatin-M1 + D-glucuronate in the cytosol. cerivastatin-M1-glucuronide beta-glucuronidase, encoded by 1004153.3.1772_56.peg.
- cerivastatin-M23-glucuronide + H2O → cerivastatin-M23 + D-glucuronate in the cytosol. cerivastatin-M23-glucuronide beta-glucuronidase, encoded by 1004153.3.1772_56.peg.
- Deaminated Amiodarone Glucuronide (M14) + H2O → Deaminated Amiodarone (M5) + D-glucuronate in the cytosol. Deaminated Amiodarone Glucuronide (M14) beta-glucuronidase, encoded by 1004153.3.1772_56.peg.
- Diclofenac Acyl Glucuronide + H2O → Diclofenac + D-glucuronate + H+ in the cytosol. Diclofenac Acyl Glucuronide beta-glucuronidase, encoded by 1004153.3.1772_56.peg.
- Di-N-Desethylamiodarone Glucuronide Conjugate (DDEA_Glc) + H2O → Di-N-Desethylamiodarone (DDEA) + D-glucuronate in the cytosol. Di-N-Desethylamiodarone Glucuronide Conjugate (DDEA_Glc) beta-glucuronidase, encoded by 1004153.3.1772_56.peg.
- Desmethylastemozole Glucuronide + H2O → Desmethylastemizole + D-glucuronate in the cytosol. Desmethylastemozole Glucuronide beta-glucuronidase, encoded by 1004153.3.1772_56.peg.
- Digoxin 16-Glucuronide + H2O → Digoxin + D-glucuronate + H+ in the cytosol. Digoxin 16-Glucuronide beta-glucuronidase, encoded by 1004153.3.1772_56.peg.
- Deleobuvir Glucuronide + H2O → Deleobuvir + D-glucuronate + 2 H+ in the cytosol. Deleobuvir Glucuronide beta-glucuronidase, encoded by 1004153.3.1772_56.peg.
- Donepezil Metabolite M11 + H2O → 6-O-Desmethyldonepezil + D-glucuronate in the cytosol. Donepezil Metabolite M11 beta-glucuronidase, encoded by 1004153.3.1772_56.peg.
- Donepezil Metabolite M12 + H2O → 5-O-Desmethyl Donepezil + D-glucuronate in the cytosol. Donepezil Metabolite M12 beta-glucuronidase, encoded by 1004153.3.1772_56.peg.
- Donepezil Metabolite M13 + H2O → Donepezil Metabolite M9 + D-glucuronate in the cytosol. Donepezil Metabolite M13 beta-glucuronidase, encoded by 1004153.3.1772_56.peg.
- Donepezil Metabolite M14 + H2O → Donepezil Metabolite M9 + D-glucuronate in the cytosol. Donepezil Metabolite M14 beta-glucuronidase, encoded by 1004153.3.1772_56.peg.
- Etravarine Dihydroxylated Glucuronide + H2O → Etravarine Dihydroxylated (M4, M5, M6) + D-glucuronate + H+ in the cytosol. Etravarine Dihydroxylated Glucuronide beta-glucuronidase, encoded by 1004153.3.1772_56.peg.
- Dihydroxyvoriconazole Glucuronide + H2O → Dihydroxyvoriconazole + D-glucuronate + H+ in the cytosol. Dihydroxyvoriconazole Glucuronide beta-glucuronidase, encoded by 1004153.3.1772_56.peg.
- Dextrorphan O-Glucuronide + H2O → Dextrorphan + D-glucuronate + H+ in the cytosol. Dextrorphan O-Glucuronide beta-glucuronidase, encoded by 1004153.3.1772_56.peg.
- Efavirenz Glucuronide + H2O → Efavirenz + D-glucuronate + H+ in the cytosol. Efavirenz Glucuronide beta-glucuronidase, encoded by 1004153.3.1772_56.peg.
- Eltrombopag Glucuronide (M2) + H2O → Eltrombopag + D-glucuronate + H+ in the cytosol. Eltrombopag Glucuronide (M2) beta-glucuronidase, encoded by 1004153.3.1772_56.peg.
- Eltrombopag M4 (Glucuronide Conjugate) + H2O → D-glucuronate + H+ + Sb_Y (Intermediate Of M4) in the cytosol. Eltrombopag M4 (Glucuronide Conjugate) beta-glucuronidase, encoded by 1004153.3.1772_56.peg.
- 17beta-estradiol 3-glucosiduronic acid + H2O → Estradiol c + D-glucuronate + H+ in the cytosol. Estradiol-17-glucuronide beta-glucuronidase, encoded by 1004153.3.1772_56.peg.
- 16-Glucuronide-estriol + H2O → Estriol c + D-glucuronate + H+ in the cytosol. Estriol-16-glucuronide beta-glucuronidase, encoded by 1004153.3.1772_56.peg.
- estrone 3-glucosiduronic acid + H2O → Estrone cytosol + D-glucuronate + H+ in the cytosol. Estrone-3-glucuronide beta-glucuronidase, encoded by 1004153.3.1772_56.peg.
- Ezetimibe Glucuronide + H2O → Ezetimibe + D-glucuronate in the cytosol. Ezetimibe Glucuronide beta-glucuronidase, encoded by 1004153.3.1772_56.peg.
- 5-Fluorocytosine + H2O + H+ → 5-Fluorouracil + Ammonium in the cytosol. Cytosine Deaminase (5-Fluorocytosine), encoded by 1004153.3.429.peg.
- 5-Fluorocytosine + H2O + H+ → 5-Fluorouracil + Ammonium in the periplasm. Cytosine Deaminase (5-Fluorocytosine), periplasmatic, no gene assigned.
- fluvstatin-glucuronide + H2O → fluvastatin + D-glucuronate in the cytosol. fluvstatin-glucuronide beta-glucuronidase, encoded by 1004153.3.1772_56.peg.
- des-isopropyl-dihydro-fluvastatin-tetranor-glucuronide + H2O → des-isopropyl-dihydro-fluvastatin-tetranor + D-glucuronate in the cytosol. des-isopropyl-dihydro-fluvastatin-tetranor-glucuronide beta-glucuronidase, encoded by 1004153.3.1772_56.peg.
- Galantamine Glucuronide + H2O → D-glucuronate + Galantamine in the cytosol. Galantamine Glucuronide beta-glucuronidase, encoded by 1004153.3.1772_56.peg.
- Gemfibrozil 1-O-Beta-Glucuronide + H2O → D-glucuronate + Gemfibrozil + H+ in the cytosol. Gemfibrozil 1-O-Beta-Glucuronide beta-glucuronidase, encoded by 1004153.3.1772_56.peg.
- M3 Glucuronide + H2O → D-glucuronate + Gemfibrozil M3 (Benzoic Acid Metabolite) + H+ in the cytosol. M3 Glucuronide beta-glucuronidase, encoded by 1004153.3.1772_56.peg.
- M2 Glucuronide + H2O → D-glucuronate + Gemfibrozil M2 (Benzyl Alcohol Metabolite) + H+ in the cytosol. M2 Glucuronide beta-glucuronidase, encoded by 1004153.3.1772_56.peg.
- M1 Glucuronide + H2O → D-glucuronate + Gemfibrozil M1 (4-Ring Hydroxylated Metabolite) + H+ in the cytosol. M1 Glucuronide beta-glucuronidase, encoded by 1004153.3.1772_56.peg.
- glucuronide-thiomethyl-acetaminophen conjugate + H2O → D-glucuronate + thiomethyl-conjugate-acetaminophen in the cytosol. glucuronide-thiomethyl-acetaminophen conjugate beta-glucuronidase, encoded by 1004153.3.1772_56.peg.
- ATP [cytosol] + H2O [cytosol] + potassium [periplasm] → ADP [cytosol] + H+ [periplasm] + potassium [cytosol] + phosphate [cytosol]. H+/K+ Gastric/Non-Gastric P-ATPase And ABC ATPase, periplasmatic (EC 3.6.3.10, 3.6.3.12), no gene assigned.
- H2O + Hesperetin 3,7-Diglucuronide → D-glucuronate + Hesperetin 7-O-Glucuronide (Aglycone Of Hesperidin) in the cytosol. Hesperetin 3 7-Diglucuronide beta-glucuronidase, encoded by 1004153.3.1772_56.peg.
- H2O + Hesperetin 7-O-Glucuronide (Aglycone Of Hesperidin) → D-glucuronate + Hesperetin in the cytosol. Hesperetin 7-O-Glucuronide (Aglycone Of Hesperidin) beta-glucuronidase, encoded by 1004153.3.1772_56.peg.
- H2O + Hesperetin 3,7-Diglucuronide → D-glucuronate + Hesperetin 3-O-Glucuronide (Aglycone Of Hesperidin) in the cytosol. Hesperetin 3 7-Diglucuronide beta-glucuronidase, encoded by 1004153.3.1772_56.peg.
- H2O + Hesperetin 3-O-Glucuronide (Aglycone Of Hesperidin) → D-glucuronate + Hesperetin in the cytosol. Hesperetin 3-O-Glucuronide (Aglycone Of Hesperidin) beta-glucuronidase, encoded by 1004153.3.1772_56.peg.
- H2O + Hesperetin 3-O-Glucuronide 7-Sulfate → D-glucuronate + H+ + Hesperetin 7-O-Sulfate in the cytosol. Hesperetin 3-O-Glucuronide 7-Sulfate beta-glucuronidase, encoded by 1004153.3.1772_56.peg.
- H2O + Hesperetin 7-O-Glucuronide 3-Sulfate → D-glucuronate + H+ + Hesperetin 3-O-Sulfate in the cytosol. Hesperetin 7-O-Glucuronide 3-Sulfate beta-glucuronidase, encoded by 1004153.3.1772_56.peg.
- H2O + ibuprofen acyl glucuronide → D-glucuronate + H+ + ibuprofen-S in the cytosol. ibuprofen acyl glucuronide beta-glucuronidase, encoded by 1004153.3.1772_56.peg.
- H2O + Indomethacin Glucuronide → D-glucuronate + H+ + Indomethacin in the cytosol. Indomethacin Glucuronide beta-glucuronidase, encoded by 1004153.3.1772_56.peg.
- H2O + Indanyl Glucuronide M1 → D-glucuronate + H+ + Indinavir in the cytosol. Indanyl Glucuronide M1 beta-glucuronidase, encoded by 1004153.3.1772_56.peg.
- Acetyl-CoA + Isoniazid ⇌ N-Acetylisoniazid + CoA in the cytosol. 5-aminosalicylic acid acetylation, encoded by 1004153.3.1606_48.peg.
- H2O + Isosorbide 5-Mononitrate 2-Beta-D-Glucuronide → D-glucuronate + Isosorbide 5-Mononitrate in the cytosol. Isosorbide 5-Mononitrate 2-Beta-D-Glucuronide beta-glucuronidase, encoded by 1004153.3.1772_56.peg.
- H2O + Ketoprofen Glucuronide → D-glucuronate + H+ + Ketoprofen (2-(3-Benzoylphenyl)Propionic Acid) in the cytosol. Ketoprofen Glucuronide beta-glucuronidase, encoded by 1004153.3.1772_56.peg.
- H2O + Losartan-N1-glucuronide → D-glucuronate + H+ + Losartan in the cytosol. Losartan-N1-glucuronide beta-glucuronidase, encoded by 1004153.3.1772_56.peg.
- H2O + Losartan-M4 (glucuronide derivative) → D-glucuronate + H+ + Losartan-E3174/ losartan-M6 in the cytosol. Losartan-M4 (glucuronide derivative) beta-glucuronidase, encoded by 1004153.3.1772_56.peg.
- H2O + Losartan-N2-glucuronide / Losartan-M7 → D-glucuronate + H+ + Losartan in the cytosol. Losartan-N2-glucuronide / Losartan-M7 beta-glucuronidase, encoded by 1004153.3.1772_56.peg.
- H2O + Midazolam-Glucuronide → D-glucuronate + H+ + Midazolam in the cytosol. Midazolam-glucuronide beta-glucuronidase, encoded by 1004153.3.1772_56.peg.
- H2O + Midazolam Glucuronide → D-glucuronate + Midazolam in the cytosol. Midazolam Glucuronide beta-glucuronidase, encoded by 1004153.3.1772_56.peg.
- H2O + Misonidazole Glucuronide → D-glucuronate + Misonidazole in the cytosol. Misonidazole Glucuronide beta-glucuronidase, encoded by 1004153.3.1772_56.peg.
- H2O + Morphine 3-Glucuronide → D-glucuronate + H+ + Morphine in the cytosol. Morphine 3-Glucuronide beta-glucuronidase, encoded by 1004153.3.1772_56.peg.
- H2O + Morphine 6-Glucuronide → D-glucuronate + H+ + Morphine in the cytosol. Morphine 6-Glucuronide beta-glucuronidase, encoded by 1004153.3.1772_56.peg.
- H2O + Metronidazole Beta-D-Glucuronide → D-glucuronate + Metronidazole in the cytosol. Metronidazole Beta-D-Glucuronide beta-glucuronidase, encoded by 1004153.3.1772_56.peg.
- H2O + Nisoldipine (M5) Glucuronide → D-glucuronate + H+ + Nisoldipine (M5) in the cytosol. Nisoldipine (M5) Glucuronide beta-glucuronidase, encoded by 1004153.3.1772_56.peg.
- H2O + H+ + Norverapamil Glucuronide → D-glucuronate + Norverapamil in the cytosol. Norverapamil Glucuronide beta-glucuronidase, encoded by 1004153.3.1772_56.peg.
- Norverapamil [cytosol] → Norverapamil [periplasm]. beta-glucuronidase reaction product export Norverapamil, periplasmatic, no gene assigned.
- N-Hydroxylated Phenacetin Glucuronide + H2O → N-Hydroxylated Phenacetin + D-glucuronate in the cytosol. N-Hydroxylated Phenacetin Glucuronide beta-glucuronidase, encoded by 1004153.3.1772_56.peg.
- H2O + O-Desmethylepigalantamine Glucuronide → D-glucuronate + O-Desmethylepigalantamine in the cytosol. O-Desmethylepigalantamine Glucuronide beta-glucuronidase, encoded by 1004153.3.1772_56.peg.
- H2O + O-Desmethylgalantamine Glucuronide → D-glucuronate + O-Desmethylgalantamine in the cytosol. O-Desmethylgalantamine Glucuronide beta-glucuronidase, encoded by 1004153.3.1772_56.peg.
- H2O + Etravarine Monohydroxylated Glucuronide (M7) → D-glucuronate + H+ + Etravarine Monohydroxylated (M1, M2, M3) in the cytosol. Etravarine Monohydroxylated Glucuronide (M7) beta-glucuronidase, encoded by 1004153.3.1772_56.peg.
- H2O + Phenobarbital O-Glucuronide → D-glucuronate + P-Hydroxyphenobarbital in the cytosol. Phenobarbital O-Glucuronide beta-glucuronidase, encoded by 1004153.3.1772_56.peg.
- H2O + 3-(3-Hydroxyphenyl)Propionate Glucuronide → D-glucuronate + p-hydroxyphenylpropionic acid in the cytosol. 3-(3-Hydroxyphenyl)Propionate Glucuronide beta-glucuronidase, encoded by 1004153.3.1772_56.peg.
- H2O + Phenacetin Glucuronide → N-Hydroxylated Phenacetin + D-glucuronate in the cytosol. Phenacetin Glucuronide beta-glucuronidase, encoded by 1004153.3.1772_56.peg.
- H2O + Probenecid Acyl Beta-D-Glucuronide → D-glucuronate + H+ + Probenecid in the cytosol. Probenecid Acyl Beta-D-Glucuronide beta-glucuronidase, encoded by 1004153.3.1772_56.peg.
- H2O + Prontosil Glucuronide → D-glucuronate + Prontosil in the cytosol. Prontosil Glucuronide beta-glucuronidase, encoded by 1004153.3.1772_56.peg.
- H2O + Propranolol Glucuronide → D-glucuronate + Propranolol in the cytosol. Propranolol Glucuronide beta-glucuronidase, encoded by 1004153.3.1772_56.peg.
- H2O + Paroxetine Mii Glucuronide → D-glucuronate + H+ + Paroxetine Mii in the cytosol. Paroxetine Mii Glucuronide beta-glucuronidase, encoded by 1004153.3.1772_56.peg.
- H2O + Paroxetine Mi Glucuronide → D-glucuronate + H+ + Paroxetine Mi in the cytosol. Paroxetine Mi Glucuronide beta-glucuronidase, encoded by 1004153.3.1772_56.peg.
- 2 H2O + pitavastatin-glucuronide → 2 D-glucuronate + 2 H+ + pitavastatin in the cytosol. pitavastatin-glucuronide beta-glucuronidase, encoded by 1004153.3.1772_56.peg.
- H2O + pravastatin glucuronide → D-glucuronate + pravastatin in the cytosol. pravastatin glucuronide beta-glucuronidase, encoded by 1004153.3.1772_56.peg.
- H2O + Lactam N-Glucuronide Of R406 → D-glucuronate + H+ + R406 in the cytosol. Lactam N-Glucuronide Of R406 beta-glucuronidase, encoded by 1004153.3.1772_56.peg.
- H2O + Glucuronide R529 → D-glucuronate + H+ + R529 in the cytosol. Glucuronide R529 beta-glucuronidase, encoded by 1004153.3.1772_56.peg.
- H2O + regorafenib-N-ß-glucuronide → D-glucuronate + H+ + Regorafenib in the cytosol. Regorafenib-glucuronide beta-glucuronidase, encoded by 1004153.3.1772_56.peg.
- H2O + Repaglinide Acyl-Beta-D-Glucuronide → D-glucuronate + H+ + Repaglinide in the cytosol. Repaglinide Acyl-Beta-D-Glucuronide beta-glucuronidase, encoded by 1004153.3.1772_56.peg.
- H2O + SKF 104557 Carbamyl Glucuronide → CO2 + D-glucuronate + H+ + SKF 104557 (N-Despropyl Ropinirole) in the cytosol. SKF 104557 Carbamyl Glucuronide beta-glucuronidase, encoded by 1004153.3.1772_56.peg.
- H2O + SKF 96990 Glucuronide → D-glucuronate + SKF 96990 in the cytosol. SKF 96990 Glucuronide beta-glucuronidase, encoded by 1004153.3.1772_56.peg.
- H2O + SKF 89124 Glucuronide → D-glucuronate + Hydroxy Ropinirole in the cytosol. SKF 89124 Glucuronide beta-glucuronidase, encoded by 1004153.3.1772_56.peg.
- 2 H2O + rosuvastatin-glucuronide → 2 D-glucuronate + 2 H+ + rosuvastatin in the cytosol. rosuvastatin-glucuronide beta-glucuronidase, encoded by 1004153.3.1772_56.peg.
- R-6-Hydroxywarfarin Glucuronate + H2O → R-6-Hydroxywarfarin + D-glucuronate + 2 H+ in the cytosol. R-6-Hydroxywarfarin Glucuronate beta-glucuronidase, encoded by 1004153.3.1772_56.peg.
- R-7-Hydroxy Warfarin Glucuronate + H2O → R-7-Hydroxywarfarin + D-glucuronate + 2 H+ in the cytosol. R-7-Hydroxy Warfarin Glucuronate beta-glucuronidase, encoded by 1004153.3.1772_56.peg.
- R-8-Hydroxywarfarin Glucuronate + H2O → R-8-Hydroxywarfarin + D-glucuronate + 2 H+ in the cytosol. R-8-Hydroxywarfarin Glucuronate beta-glucuronidase, encoded by 1004153.3.1772_56.peg.
- H2O + SCH 488128 → Ezetimibe + D-glucuronate in the cytosol. SCH 488128 beta-glucuronidase, encoded by 1004153.3.1772_56.peg.
- H2O + SCH 57871 Glucuronide → D-glucuronate + SCH 57871 in the cytosol. SCH 57871 Glucuronide beta-glucuronidase, encoded by 1004153.3.1772_56.peg.
- 2-Demethylmenaquinol 8 [cytosol] + selenate [periplasm] → 2-Demethylmenaquinone 8 [cytosol] + H2O [periplasm] + selenite [periplasm]. Selenate reductase (2-demethylmenaquinone), periplasmatic, no gene assigned.
- Menaquinol 8 [cytosol] + selenate [periplasm] → H2O [periplasm] + Menaquinone 8 [cytosol] + selenite [periplasm]. Selenate reductase (Menaquinol), periplasmatic, no gene assigned.
- H2O + Nw 1689 Acyl Glucuronide → D-glucuronate + H+ + Nw 1689 (N-Dealkylated Safinamide) in the cytosol. Nw 1689 Acyl Glucuronide beta-glucuronidase, encoded by 1004153.3.1772_56.peg.
- H2O + Sulfathiazole Glucuronide → D-glucuronate + Sulfathiazole in the cytosol. Sulfathiazole Glucuronide beta-glucuronidase, encoded by 1004153.3.1772_56.peg.
- H2O + simvastatin-acyl-glucuronide → D-glucuronate + H+ + simvastatin dihydroxy acid form in the cytosol. simvastatin-acyl-glucuronide beta-glucuronidase, encoded by 1004153.3.1772_56.peg.
- H2O + 2-Sulfamoylacetylphenol Glucuronide → D-glucuronate + H+ + 2-Sulfamoylacetylphenol in the cytosol. 2-Sulfamoylacetylphenol Glucuronide beta-glucuronidase, encoded by 1004153.3.1772_56.peg.
- H2O + SN38 glucuronide → D-glucuronate + H+ + SN-38 in the cytosol. SN38 glucuronide beta-glucuronidase, encoded by 1004153.3.1772_56.peg.
- H2O + Sulfinpyrazone Glucuronide → D-glucuronate + Sulfinpyrazone in the cytosol. Sulfinpyrazone Glucuronide beta-glucuronidase, encoded by 1004153.3.1772_56.peg.
- H2O + Sulfinpyrazone Sulfone Glucuronide → D-glucuronate + Sulfinpyrazone Sulfone in the cytosol. Sulfinpyrazone Sulfone Glucuronide beta-glucuronidase, encoded by 1004153.3.1772_56.peg.
- H2O + Sitagliptin M3 (Ether Glucuronide Conjugate Of A Hydroxylated Derivative) → D-glucuronate + Sitagliptin in the cytosol. Sitagliptin M3 (Ether Glucuronide Conjugate Of A Hydroxylated Derivative) beta-glucuronidase, encoded by 1004153.3.1772_56.peg.
- H2O + H+ + Sitagliptin M4 (N-Carbomyl Glucuronide Conjugate) → CO2 + D-glucuronate + Sitagliptin in the cytosol. Sitagliptin M4 (N-Carbomyl Glucuronide Conjugate) beta-glucuronidase, encoded by 1004153.3.1772_56.peg.
- S-4-Hydroxywarfarin Glucuronate + H2O → S-4-Hydroxywarfarin + D-glucuronate + 2 H+ in the cytosol. S-4-Hydroxywarfarin Glucuronate beta-glucuronidase, encoded by 1004153.3.1772_56.peg.
- S-6-Hydroxywarfarin Glucuronate + H2O → S-6-Hydroxywarfarin + D-glucuronate + 2 H+ in the cytosol. S-6-Hydroxywarfarin Glucuronate beta-glucuronidase, encoded by 1004153.3.1772_56.peg.
- H2O + N-(2-Methyl-3-Chlorophenyl)-Anthranilic Acid → D-glucuronate + H+ + Tolfenamic Acid in the cytosol. N-(2-Methyl-3-Chlorophenyl)-Anthranilic Acid beta-glucuronidase, encoded by 1004153.3.1772_56.peg.
- H2O + Troglitazone Glucuronide → D-glucuronate + Troglitazone in the cytosol. Troglitazone Glucuronide beta-glucuronidase, encoded by 1004153.3.1772_56.peg.
- 2 H+ [periplasm] + NADH [cytosol] + NADP+ [cytosol] → 2 H+ [cytosol] + NAD+ [cytosol] + NADPH [cytosol]. NAD(P) transhydrogenase, periplasmatic (EC 1.6.1.1), no gene assigned.
- H2O + N-(2-Hydroxymethyl-3-Chlorophenyl)-Anthranilic Acid → D-glucuronate + H+ + Tolfenamic Acid 2 in the cytosol. N-(2-Hydroxymethyl-3-Chlorophenyl)-Anthranilic Acid beta-glucuronidase, encoded by 1004153.3.1772_56.peg.
- H2O + N-(2-Hydroxymethyl-3-Chloro-4-Hydroxyphenyl)-Anthranilic Acid → D-glucuronate + H+ + Tolfenamic Acid 2A in the cytosol. N-(2-Hydroxymethyl-3-Chloro-4-Hydroxyphenyl)-Anthranilic Acid beta-glucuronidase, encoded by 1004153.3.1772_56.peg.
- H2O + N-(2-Formyl-3-Chlorophenyl) Anthranilic Acid → D-glucuronate + H+ + Tolfenamic Acid 3 in the cytosol. N-(2-Formyl-3-Chlorophenyl) Anthranilic Acid beta-glucuronidase, encoded by 1004153.3.1772_56.peg.
- H2O + Tolfenamic Acid M4A → D-glucuronate + H+ + Tolfenamic Acid 1A in the cytosol. Tolfenamic Acid M4A beta-glucuronidase, encoded by 1004153.3.1772_56.peg.
- H2O + N-(2-Methyl-3- Chloro-4-Hydroxyphenyl)-Anthranilic Acid → D-glucuronate + H+ + Tolfenamic Acid 1A in the cytosol. N-(2-Methyl-3- Chloro-4-Hydroxyphenyl)-Anthranilic Acid beta-glucuronidase, encoded by 1004153.3.1772_56.peg.
- H2O + Tolfenamic Acid M5A → D-glucuronate + Tolfenamic Acid 1B in the cytosol. Tolfenamic Acid M5A beta-glucuronidase, encoded by 1004153.3.1772_56.peg.
- H2O + Tolfenamic Acid M5B → D-glucuronate + N-(2-Methyl-3-Chloro-5-Hydroxyphenyl)-Anthranilic Acid in the cytosol. Tolfenamic Acid M5B beta-glucuronidase, encoded by 1004153.3.1772_56.peg.
- H2O + N-(2-Methyl-3-Chloro-5-Hydroxyphenyl)-Anthranilic Acid → D-glucuronate + H+ + Tolfenamic Acid 1B in the cytosol. N-(2-Methyl-3-Chloro-5-Hydroxyphenyl)-Anthranilic Acid beta-glucuronidase, encoded by 1004153.3.1772_56.peg.
- H2O + N-(2-Carboxy-3-Chlorophenyl)-Anthranilic Acid → D-glucuronate + H+ + Tolfenamic Acid 4 in the cytosol. N-(2-Carboxy-3-Chlorophenyl)-Anthranilic Acid beta-glucuronidase, encoded by 1004153.3.1772_56.peg.
- H2O + N-(2-Methyl-3-Chloro-4-Metoxyphenyl)-Anthranilic Acid → D-glucuronate + H+ + Tolfenamic Acid 1X in the cytosol. N-(2-Methyl-3-Chloro-4-Metoxyphenyl)-Anthranilic Acid beta-glucuronidase, encoded by 1004153.3.1772_56.peg.
- H2O + Telmisartan Glucuronide → D-glucuronate + H+ + Telmisartan in the cytosol. Telmisartan Glucuronide beta-glucuronidase, encoded by 1004153.3.1772_56.peg.
- H2O + Tolcapone N-Acetyl Amino Glucuronide → D-glucuronate + Tolcapone N-Acetyl Amino Metabolite in the cytosol. Tolcapone N-Acetyl Amino Glucuronide beta-glucuronidase, encoded by 1004153.3.1772_56.peg.
- H2O + Tolcapone Amine Glucuronide → D-glucuronate + Tolcapone Amine Derivative in the cytosol. Tolcapone Amine Glucuronide beta-glucuronidase, encoded by 1004153.3.1772_56.peg.
- H2O + Tolcapone 3-Beta-D-Glucuronide → D-glucuronate + Tolcapone in the cytosol. Tolcapone 3-Beta-D-Glucuronide beta-glucuronidase, encoded by 1004153.3.1772_56.peg.
- H2O + Tempol 1-O-Glucuronide And 4-O-Glucoside → D-glucuronate + H+ + Tempol 4-O-Glucoside in the cytosol. Tempol 1-O-Glucuronide And 4-O-Glucoside beta-glucuronidase, encoded by 1004153.3.1772_56.peg.
- H2O + Tempol 4-O-Glucuronide → D-glucuronate + H+ + Tempol Hydroxylamine in the cytosol. Tempol 4-O-Glucuronide beta-glucuronidase, encoded by 1004153.3.1772_56.peg.
- H2O + thiomethyl-sulphoxide-acetaminophen-glucuronide → D-glucuronate + thiomethyl-sulphoxide-conjugate-acetaminophen in the cytosol. thiomethyl-sulphoxide-acetaminophen-glucuronide beta-glucuronidase, encoded by 1004153.3.1772_56.peg.
- 2 S-Adenosyl-L-homocysteine + Eltrombopag M3 (Glucuronide Conjugate) + 4 H+ + 2 NADH → 2 S-Adenosyl-L-methionine + D-glucuronate + 2 NAD+ + Sb-611855 (Intermediate Of M3) in the cytosol. Eltrombopag M3 (Glucuronide Conjugate) beta-glucuronidase, encoded by 1004153.3.1772_56.peg.
- S-Adenosyl-L-methionine + glucuronide-conjugate of 3-methoxy-acetaminophen + H2O → 3-methoxy-acetaminophen + S-Adenosyl-L-homocysteine + D-glucuronate + H+ in the cytosol. glucuronide-conjugate of 3-methoxy-acetaminophen beta-glucuronidase, encoded by 1004153.3.1772_56.peg.

Genes: 1004153.3.1772_56.peg, 1004153.3.2340_36.peg, 1004153.3.1606_48.peg, 1004153.3.429.peg